Dipeptidases in Saccharomyces cerevisiae S288C
Subsystem of Model Exported from COBRA Toolbox (hongzhonglu/yeast_GEM_multi_omics_analysis), a genome-scale metabolic model of Saccharomyces cerevisiae S288C. It holds 10 reactions and 2 genes.

1. Methionine aminopeptidase 2 (MAP 2) (MetAP 2) (EC 3.4.11.18) (Peptidase M) (r_4156)
   H2O + Met-Ala ⇌ L-methionine + L-alanine  (cytoplasm)
   Genes: MAP2 or MAP1
   Note: added after new annotation (PR #142)

2. dipeptidase (r_4362)
   H2O + Gly-Met → L-methionine + L-glycine  (cytoplasm)

3. dipeptidase (r_4386)
   H2O + Ala-Asp → L-aspartate + L-alanine  (cytoplasm)

4. L-alanyl-gamma-L-glutamate peptidase (r_4409)
   H2O + Ala-Glu → L-glutamate + L-alanine  (cytoplasm)

5. cytosol nonspecific dipeptidase (r_4414)
   H2O + Ala-Gln → L-glutamine + L-alanine  (cytoplasm)

6. Cytosol non-specific dipeptidase (r_4415)
   H2O + Ala-His → L-histidine + L-alanine  (cytoplasm)

7. Cytosol non-specific dipeptidase (r_4416)
   H2O + Ala-Thr → L-alanine + L-threonine  (cytoplasm)

8. Cytosol non-specific dipeptidase (r_4417)
   H2O + Gly-Asn → L-asparagine + L-glycine  (cytoplasm)

9. Cytosol non-specific dipeptidase (r_4418)
   H2O + Gly-Gln → L-glutamine + L-glycine  (cytoplasm)

10. cytosol nonspecific dipeptidase (r_4439)
   H2O + Gly-Glu → L-glutamate + L-glycine  (cytoplasm)

Genes: MAP2, MAP1